Galactose metabolism - Agrobacterium tumefaciens Ach5
KEGG pathway atf00052
Organism: Agrobacterium tumefaciens Ach5 (Prokaryotes > Bacteria > Alphaproteobacteria > Agrobacterium)
Genes are placed on KEGG's reference pathway by orthology. The organism may not use every step.
Class: Metabolism > Carbohydrate metabolism

## Galactonate degradation, De Ley-Doudoroff pathway, galactonate => glycerate-3P (module M00552, complete in this genome)
Step 1: D-Galactonate => 2-Dehydro-3-deoxy-D-galactonate. D-Galactonate <=> 2-Dehydro-3-deoxy-D-galactonate + H2O (R03033, EC 4.2.1.6). Catalysed by galactonate dehydratase: Ach5_49210, Ach5_48040, Ach5_02490.
Step 2: 2-Dehydro-3-deoxy-D-galactonate => 2-Dehydro-3-deoxy-6-phospho-D-galactonate. ATP + 2-Dehydro-3-deoxy-D-galactonate <=> ADP + 2-Dehydro-3-deoxy-6-phospho-D-galactonate (R03387, EC 2.7.1.58). Catalysed by 2-dehydro-3-deoxygalactonokinase: dgoK (Ach5_06280).
Step 3: 2-Dehydro-3-deoxy-6-phospho-D-galactonate => D-Glyceraldehyde 3-phosphate. 2-Dehydro-3-deoxy-6-phospho-D-galactonate <=> Pyruvate + D-Glyceraldehyde 3-phosphate (R01064, EC 4.1.2.21). Catalysed by 2-dehydro-3-deoxyphosphogalactonate aldolase: kdgA (Ach5_06270).
Step 4: D-Glyceraldehyde 3-phosphate => 3-Phospho-D-glyceroyl phosphate. D-Glyceraldehyde 3-phosphate + Orthophosphate + NAD+ <=> 3-Phospho-D-glyceroyl phosphate + NADH + H+ (R01061, EC 1.2.1.12). Catalysed by glyceraldehyde 3-phosphate dehydrogenase (phosphorylating): gapA (Ach5_35260).
Step 5: 3-Phospho-D-glyceroyl phosphate => 3-Phospho-D-glycerate. ATP + 3-Phospho-D-glycerate <=> ADP + 3-Phospho-D-glyceroyl phosphate (R01512, EC 2.7.2.3). Catalysed by phosphoglycerate kinase: pgk (Ach5_35290).

## Galactose degradation, Leloir pathway, galactose => alpha-D-glucose-1P (module M00632, partly present)
Step 1: D-Galactose <=> alpha-D-Galactose (R10619, EC 5.1.3.3). Catalysed by aldose 1-epimerase: Ach5_48050, Ach5_38620, Ach5_26040.
Step 2: alpha-D-Galactose => alpha-D-Galactose 1-phosphate. Reaction R01092. No gene is listed for this step.
Step 3: alpha-D-Galactose 1-phosphate + UDP-glucose <=> UDP-alpha-D-galactose + D-Glucose 1-phosphate. Reaction R00955. No gene is listed for this step.
Step 4: UDP-alpha-D-galactose <=> UDP-glucose. UDP-glucose <=> UDP-alpha-D-galactose (R00291, EC 5.1.3.2). Catalysed by UDP-glucose 4-epimerase: galE (Ach5_39380), galE (Ach5_04570), Ach5_43080.

## Further reactions
- Galactitol => D-Tagatose. Galactitol + NAD+ <=> D-Tagatose + NADH + H+ (R02928, EC 1.1.1.16). Catalysed by galactitol 2-dehydrogenase / sorbitol dehydrogenase: Ach5_30190.
- D-Tagatose <=> D-Tagatose 6-phosphate. ATP + D-Tagatose <=> ADP + D-Tagatose 6-phosphate (R02927, EC 2.7.1.101). Catalysed by tagatose kinase: scrK (Ach5_30210).
- D-Tagatose 6-phosphate <=> D-Fructose 6-phosphate (R11623, EC 5.1.3.40). Catalysed by D-tagatose 6-phosphate 4-epimerase: agaZ (Ach5_30220).
- D-Galactose => D-Galactono-1,4-lactone. D-Galactose + NAD+ <=> D-Galactono-1,4-lactone + NADH + H+ (R01094, EC 1.1.1.48). Catalysed by D-galactose 1-dehydrogenase: gal (Ach5_10290); galactose dehydrogenase: fabG (Ach5_06290).
- D-Galactose => D-Galactono-1,4-lactone. D-Galactose + NADP+ <=> D-Galactono-1,4-lactone + NADPH + H+ (R01097, EC 1.1.1.120, 1.1.1.48). Catalysed by D-galactose 1-dehydrogenase: gal; galactose dehydrogenase: fabG.
- alpha-D-Glucose <=> alpha-D-Glucose 6-phosphate. ATP + alpha-D-Glucose <=> ADP + alpha-D-Glucose 6-phosphate (R01786, EC 2.7.1.2). Catalysed by glucokinase: glk (Ach5_01690).
- alpha-D-Galactosyl-(1->3)-1D-myo-inositol <=> D-Galactose + myo-Inositol. alpha-D-Galactosyl-(1->3)-1D-myo-inositol + H2O <=> myo-Inositol + D-Galactose (R01194, EC 3.2.1.22). Catalysed by alpha-galactosidase: melA (Ach5_43840), melA (Ach5_43890).
- Raffinose => Sucrose. Raffinose + H2O <=> D-Galactose + Sucrose (R01103, EC 3.2.1.22). Catalysed by alpha-galactosidase: melA.
- Sucrose => D-Glucose + D-Fructose. Sucrose + H2O <=> D-Fructose + D-Glucose (R00801, EC 3.2.1.20, 3.2.1.26). Catalysed by alpha-glucosidase: aglA (Ach5_21710), aglA (Ach5_05180); beta-fructofuranosidase: cscA (Ach5_08620), Ach5_48450.
- Raffinose => Melibiose. Raffinose + H2O <=> Melibiose + D-Fructose (R02410, EC 3.2.1.26). Catalysed by beta-fructofuranosidase: cscA, Ach5_48450.
- Melibiose => D-Galactose + D-Glucose. Melibiose + H2O <=> D-Galactose + D-Glucose (R01101, EC 3.2.1.22). Catalysed by alpha-galactosidase: melA.
- Stachyose => D-Galactose + Raffinose. Stachyose + H2O <=> Raffinose + D-Galactose (R03634, EC 3.2.1.22). Catalysed by alpha-galactosidase: melA.
- Stachyose => D-Gal alpha 1->6D-Gal alpha 1->6D-Glucose. Stachyose + H2O <=> D-Gal alpha 1->6D-Gal alpha 1->6D-Glucose + D-Fructose (R03635, EC 3.2.1.26). Catalysed by beta-fructofuranosidase: cscA, Ach5_48450.
- D-Gal alpha 1->6D-Gal alpha 1->6D-Glucose => Melibiose + D-Galactose. D-Gal alpha 1->6D-Gal alpha 1->6D-Glucose + H2O <=> D-Galactose + Melibiose (R05549, EC 3.2.1.22). Catalysed by alpha-galactosidase: melA.
- D-Glucose 1-phosphate <=> UDP-glucose. UTP + D-Glucose 1-phosphate <=> Diphosphate + UDP-glucose (R00289, EC 2.7.7.9). Catalysed by UTP--glucose-1-phosphate uridylyltransferase: galU (Ach5_35690), exoN (Ach5_38300).
- D-Glucose 1-phosphate <=> alpha-D-Glucose 6-phosphate (R00959, EC 5.4.2.2). Catalysed by phosphoglucomutase: exoC (Ach5_38540).
- 3-beta-D-Galactosyl-sn-glycerol <=> Glycerol + D-Galactose. 3-beta-D-Galactosyl-sn-glycerol + H2O <=> D-Galactose + Glycerol (R01104, EC 3.2.1.22). Catalysed by alpha-galactosidase: melA.
- Epimelibiose <=> D-Mannose + D-Galactose. Epimelibiose + H2O <=> D-Mannose + D-Galactose (R01329, EC 3.2.1.22). Catalysed by alpha-galactosidase: melA.
- Melibiitol <=> D-Sorbitol + D-Galactose. Melibiitol + H2O <=> D-Sorbitol + D-Galactose (R02926, EC 3.2.1.22). Catalysed by alpha-galactosidase: melA.

## Compounds on the reference map, across all species
UDP-glucose; D-Glucose; UDP-alpha-D-galactose; D-Fructose 6-phosphate; Sucrose; D-Fructose; D-Glucose 1-phosphate; Glycerone phosphate; Glycerol; D-Glyceraldehyde 3-phosphate; D-Galactose; myo-Inositol; D-Mannose; Lactose; alpha-D-Glucose; alpha-D-Galactose 1-phosphate; Raffinose; D-Glyceraldehyde; alpha-D-Glucose 6-phosphate; D-Sorbitol; D-Tagatose; D-Galactonate; alpha-D-Galactose; D-Tagatose 6-phosphate; D-Galactose 6-phosphate; N-Acetyl-D-galactosamine; 2-Dehydro-3-deoxy-D-galactonate; alpha-D-Galactosyl-(1->3)-1D-myo-inositol; 2-Dehydro-3-deoxy-6-phospho-D-galactonate; Stachyose; Galactitol; D-Galactosamine; D-Galactono-1,5-lactone; D-Galactono-1,4-lactone; UDP-alpha-D-galactofuranose; D-Tagatose 1,6-bisphosphate; Lactose 6'-phosphate; Melibiitol; Epimelibiose; 3-beta-D-Galactosyl-sn-glycerol; Melibiose; D-Gal alpha 1->6D-Gal alpha 1->6D-Glucose; Galactan; Galactitol 1-phosphate; N-Acetyl-D-galactosamine 6-phosphate; D-Galactosamine 6-phosphate

## Modules complete in this genome
- Galactonate degradation, De Ley-Doudoroff pathway, galactonate => glycerate-3P (M00552)

## Related pathways
- Glycolysis / Gluconeogenesis; Pentose phosphate pathway; Pentose and glucuronate interconversions; Fructose and mannose metabolism; Amino sugar and nucleotide sugar metabolism
